Merged_Matrix_Aarash_Sampling (opencobra/cobratoolbox): Reactions with no subsystem (part 146 of 165)
Organism: Escherichia coli str. K-12 substr. MG1655
21493 reactions and 207 genes.

reaction | equation | compartment | EC | gene rule | PMID
tl_term_b2422_10_rib2 | 10 GTP C10H12N5O14P3 + 20 H2O + tl_term_b2422_10_rib_cplx → 10 EF-G.GDP + 10 EF-Tu.GDP + 10 RF1_mono_inact + 10 RF3_mono.GDP_inact + 10 Rrf_mono_inact + 10 ala2_tRNA + 10 b2422 [aa] + b2422_mRNA_2 + 10 GDP C10H12N5O11P2 + 30 H+ + 30 Phosphate + 10 rib_70 | several | - | - | -
b2422_CONV2 | b2422_mRNA_2 → b2422_mRNA_1 | several | - | - | -
tl_term_b2422_1_rib1 | RF1_mono + RF3_mono.GDP + Rrf_mono + rib_70_elo2_b2422_1_cplx ⇌ tl_term_b2422_1_rib_cplx | several | - | - | -
tl_term_b2422_1_rib2 | GTP C10H12N5O14P3 + 2 H2O + tl_term_b2422_1_rib_cplx → EF-G.GDP + EF-Tu.GDP + RF1_mono_inact + RF3_mono.GDP_inact + Rrf_mono_inact + ala2_tRNA + b2422 [aa] + b2422_mRNA_2 + GDP C10H12N5O11P2 + 3 H+ + 3 Phosphate + rib_70 | several | - | - | -
tl_term_b2422_21_rib1 | 21 RF1_mono + 21 RF3_mono.GDP + 21 Rrf_mono + rib_70_elo2_b2422_21_cplx ⇌ tl_term_b2422_21_rib_cplx | several | - | - | -
tl_term_b2422_21_rib2 | 21 GTP C10H12N5O14P3 + 42 H2O + tl_term_b2422_21_rib_cplx → 21 EF-G.GDP + 21 EF-Tu.GDP + 21 RF1_mono_inact + 21 RF3_mono.GDP_inact + 21 Rrf_mono_inact + 21 ala2_tRNA + 21 b2422 [aa] + b2422_mRNA_2 + 21 GDP C10H12N5O11P2 + 63 H+ + 63 Phosphate + 21 rib_70 | several | - | - | -
tl_term_b2423_17_rib1 | 17 RF1_mono + 17 RF3_mono.GDP + 17 Rrf_mono + rib_70_elo2_b2423_17_cplx ⇌ tl_term_b2423_17_rib_cplx | several | - | - | -
tl_term_b2423_17_rib2 | 17 GTP C10H12N5O14P3 + 34 H2O + tl_term_b2423_17_rib_cplx → 17 EF-G.GDP + 17 EF-Tu.GDP + 17 RF1_mono_inact + 17 RF3_mono.GDP_inact + 17 Rrf_mono_inact + 17 b2423 [aa] + b2423_mRNA_2 + 17 GDP C10H12N5O11P2 + 51 H+ + 17 hisR_tRNA + 51 Phosphate + 17 rib_70 | several | - | - | -
b2423_CONV2 | b2423_mRNA_2 → b2423_mRNA_1 | several | - | - | -
tl_term_b2423_1_rib1 | RF1_mono + RF3_mono.GDP + Rrf_mono + rib_70_elo2_b2423_1_cplx ⇌ tl_term_b2423_1_rib_cplx | several | - | - | -
tl_term_b2423_1_rib2 | GTP C10H12N5O14P3 + 2 H2O + tl_term_b2423_1_rib_cplx → EF-G.GDP + EF-Tu.GDP + RF1_mono_inact + RF3_mono.GDP_inact + Rrf_mono_inact + b2423 [aa] + b2423_mRNA_2 + GDP C10H12N5O11P2 + 3 H+ + hisR_tRNA + 3 Phosphate + rib_70 | several | - | - | -
tl_term_b2423_8_rib1 | 8 RF1_mono + 8 RF3_mono.GDP + 8 Rrf_mono + rib_70_elo2_b2423_8_cplx ⇌ tl_term_b2423_8_rib_cplx | several | - | - | -
tl_term_b2423_8_rib2 | 8 GTP C10H12N5O14P3 + 16 H2O + tl_term_b2423_8_rib_cplx → 8 EF-G.GDP + 8 EF-Tu.GDP + 8 RF1_mono_inact + 8 RF3_mono.GDP_inact + 8 Rrf_mono_inact + 8 b2423 [aa] + b2423_mRNA_2 + 8 GDP C10H12N5O11P2 + 24 H+ + 8 hisR_tRNA + 24 Phosphate + 8 rib_70 | several | - | - | -
tl_term_b2424_16_rib1 | 16 RF1_mono + 16 RF3_mono.GDP + 16 Rrf_mono + rib_70_elo2_b2424_16_cplx ⇌ tl_term_b2424_16_rib_cplx | several | - | - | -
tl_term_b2424_16_rib2 | 16 GTP C10H12N5O14P3 + 32 H2O + tl_term_b2424_16_rib_cplx → 16 EF-G.GDP + 16 EF-Tu.GDP + 16 RF1_mono_inact + 16 RF3_mono.GDP_inact + 16 Rrf_mono_inact + 16 b2424 [aa] + b2424_mRNA_2 + 16 GDP C10H12N5O11P2 + 48 H+ + 16 hisR_tRNA + 48 Phosphate + 16 rib_70 | several | - | - | -
b2424_CONV2 | b2424_mRNA_2 → b2424_mRNA_1 | several | - | - | -
tl_term_b2424_16_rib_RF2_1 | 16 RF2_mono + 16 RF3_mono.GDP + 16 Rrf_mono + rib_70_elo2_b2424_16_cplx ⇌ tl_term_b2424_16_rib_cplx2 | several | - | - | -
tl_term_b2424_16_rib_RF2_2 | 16 GTP C10H12N5O14P3 + 32 H2O + tl_term_b2424_16_rib_cplx2 → 16 EF-G.GDP + 16 EF-Tu.GDP + 16 RF2_mono_inact + 16 RF3_mono.GDP_inact + 16 Rrf_mono_inact + 16 b2424 [aa] + b2424_mRNA_2 + 16 GDP C10H12N5O11P2 + 48 H+ + 16 hisR_tRNA + 48 Phosphate + 16 rib_70 | several | - | - | -
tl_term_b2424_1_rib1 | RF1_mono + RF3_mono.GDP + Rrf_mono + rib_70_elo2_b2424_1_cplx ⇌ tl_term_b2424_1_rib_cplx | several | - | - | -
tl_term_b2424_1_rib2 | GTP C10H12N5O14P3 + 2 H2O + tl_term_b2424_1_rib_cplx → EF-G.GDP + EF-Tu.GDP + RF1_mono_inact + RF3_mono.GDP_inact + Rrf_mono_inact + b2424 [aa] + b2424_mRNA_2 + GDP C10H12N5O11P2 + 3 H+ + hisR_tRNA + 3 Phosphate + rib_70 | several | - | - | -
tl_term_b2424_1_rib_RF2_1 | RF2_mono + RF3_mono.GDP + Rrf_mono + rib_70_elo2_b2424_1_cplx ⇌ tl_term_b2424_1_rib_cplx2 | several | - | - | -
tl_term_b2424_1_rib_RF2_2 | GTP C10H12N5O14P3 + 2 H2O + tl_term_b2424_1_rib_cplx2 → EF-G.GDP + EF-Tu.GDP + RF2_mono_inact + RF3_mono.GDP_inact + Rrf_mono_inact + b2424 [aa] + b2424_mRNA_2 + GDP C10H12N5O11P2 + 3 H+ + hisR_tRNA + 3 Phosphate + rib_70 | several | - | - | -
tl_term_b2424_8_rib1 | 8 RF1_mono + 8 RF3_mono.GDP + 8 Rrf_mono + rib_70_elo2_b2424_8_cplx ⇌ tl_term_b2424_8_rib_cplx | several | - | - | -
tl_term_b2424_8_rib2 | 8 GTP C10H12N5O14P3 + 16 H2O + tl_term_b2424_8_rib_cplx → 8 EF-G.GDP + 8 EF-Tu.GDP + 8 RF1_mono_inact + 8 RF3_mono.GDP_inact + 8 Rrf_mono_inact + 8 b2424 [aa] + b2424_mRNA_2 + 8 GDP C10H12N5O11P2 + 24 H+ + 8 hisR_tRNA + 24 Phosphate + 8 rib_70 | several | - | - | -
tl_term_b2424_8_rib_RF2_1 | 8 RF2_mono + 8 RF3_mono.GDP + 8 Rrf_mono + rib_70_elo2_b2424_8_cplx ⇌ tl_term_b2424_8_rib_cplx2 | several | - | - | -
tl_term_b2424_8_rib_RF2_2 | 8 GTP C10H12N5O14P3 + 16 H2O + tl_term_b2424_8_rib_cplx2 → 8 EF-G.GDP + 8 EF-Tu.GDP + 8 RF2_mono_inact + 8 RF3_mono.GDP_inact + 8 Rrf_mono_inact + 8 b2424 [aa] + b2424_mRNA_2 + 8 GDP C10H12N5O11P2 + 24 H+ + 8 hisR_tRNA + 24 Phosphate + 8 rib_70 | several | - | - | -
tl_term_b2425_19_rib1 | 19 RF1_mono + 19 RF3_mono.GDP + 19 Rrf_mono + rib_70_elo2_b2425_19_cplx ⇌ tl_term_b2425_19_rib_cplx | several | - | - | -
tl_term_b2425_19_rib2 | 19 GTP C10H12N5O14P3 + 38 H2O + tl_term_b2425_19_rib_cplx → 19 EF-G.GDP + 19 EF-Tu.GDP + 19 RF1_mono_inact + 19 RF3_mono.GDP_inact + 19 Rrf_mono_inact + 19 asn1_tRNA + 19 b2425 [aa] + b2425_mRNA_2 + 19 GDP C10H12N5O11P2 + 57 H+ + 57 Phosphate + 19 rib_70 | several | - | - | -
b2425_CONV2 | b2425_mRNA_2 → b2425_mRNA_1 | several | - | - | -
tl_term_b2425_1_rib1 | RF1_mono + RF3_mono.GDP + Rrf_mono + rib_70_elo2_b2425_1_cplx ⇌ tl_term_b2425_1_rib_cplx | several | - | - | -
tl_term_b2425_1_rib2 | GTP C10H12N5O14P3 + 2 H2O + tl_term_b2425_1_rib_cplx → EF-G.GDP + EF-Tu.GDP + RF1_mono_inact + RF3_mono.GDP_inact + Rrf_mono_inact + asn1_tRNA + b2425 [aa] + b2425_mRNA_2 + GDP C10H12N5O11P2 + 3 H+ + 3 Phosphate + rib_70 | several | - | - | -
tl_term_b2425_9_rib1 | 9 RF1_mono + 9 RF3_mono.GDP + 9 Rrf_mono + rib_70_elo2_b2425_9_cplx ⇌ tl_term_b2425_9_rib_cplx | several | - | - | -
tl_term_b2425_9_rib2 | 9 GTP C10H12N5O14P3 + 18 H2O + tl_term_b2425_9_rib_cplx → 9 EF-G.GDP + 9 EF-Tu.GDP + 9 RF1_mono_inact + 9 RF3_mono.GDP_inact + 9 Rrf_mono_inact + 9 asn1_tRNA + 9 b2425 [aa] + b2425_mRNA_2 + 9 GDP C10H12N5O11P2 + 27 H+ + 27 Phosphate + 9 rib_70 | several | - | - | -
tl_term_b2463_1_rib1 | RF1_mono + RF3_mono.GDP + Rrf_mono + rib_70_elo2_b2463_1_cplx ⇌ tl_term_b2463_1_rib_cplx | several | - | - | -
tl_term_b2463_1_rib2 | GTP C10H12N5O14P3 + 2 H2O + tl_term_b2463_1_rib_cplx → EF-G.GDP + EF-Tu.GDP + RF1_mono_inact + RF3_mono.GDP_inact + Rrf_mono_inact + b2463 [aa] + b2463_mRNA_2 + GDP C10H12N5O11P2 + 3 H+ + leu1_tRNA + 3 Phosphate + rib_70 | several | - | - | -
b2463_CONV2 | b2463_mRNA_2 → b2463_mRNA_1 | several | - | - | -
tl_term_b2463_1_rib_RF2_1 | RF2_mono + RF3_mono.GDP + Rrf_mono + rib_70_elo2_b2463_1_cplx ⇌ tl_term_b2463_1_rib_cplx2 | several | - | - | -
tl_term_b2463_1_rib_RF2_2 | GTP C10H12N5O14P3 + 2 H2O + tl_term_b2463_1_rib_cplx2 → EF-G.GDP + EF-Tu.GDP + RF2_mono_inact + RF3_mono.GDP_inact + Rrf_mono_inact + b2463 [aa] + b2463_mRNA_2 + GDP C10H12N5O11P2 + 3 H+ + leu1_tRNA + 3 Phosphate + rib_70 | several | - | - | -
tl_term_b2463_22_rib1 | 22 RF1_mono + 22 RF3_mono.GDP + 22 Rrf_mono + rib_70_elo2_b2463_22_cplx ⇌ tl_term_b2463_22_rib_cplx | several | - | - | -
tl_term_b2463_22_rib2 | 22 GTP C10H12N5O14P3 + 44 H2O + tl_term_b2463_22_rib_cplx → 22 EF-G.GDP + 22 EF-Tu.GDP + 22 RF1_mono_inact + 22 RF3_mono.GDP_inact + 22 Rrf_mono_inact + 22 b2463 [aa] + b2463_mRNA_2 + 22 GDP C10H12N5O11P2 + 66 H+ + 22 leu1_tRNA + 66 Phosphate + 22 rib_70 | several | - | - | -
tl_term_b2463_22_rib_RF2_1 | 22 RF2_mono + 22 RF3_mono.GDP + 22 Rrf_mono + rib_70_elo2_b2463_22_cplx ⇌ tl_term_b2463_22_rib_cplx2 | several | - | - | -
tl_term_b2463_22_rib_RF2_2 | 22 GTP C10H12N5O14P3 + 44 H2O + tl_term_b2463_22_rib_cplx2 → 22 EF-G.GDP + 22 EF-Tu.GDP + 22 RF2_mono_inact + 22 RF3_mono.GDP_inact + 22 Rrf_mono_inact + 22 b2463 [aa] + b2463_mRNA_2 + 22 GDP C10H12N5O11P2 + 66 H+ + 22 leu1_tRNA + 66 Phosphate + 22 rib_70 | several | - | - | -
tl_term_b2463_44_rib1 | 44 RF1_mono + 44 RF3_mono.GDP + 44 Rrf_mono + rib_70_elo2_b2463_44_cplx ⇌ tl_term_b2463_44_rib_cplx | several | - | - | -
tl_term_b2463_44_rib2 | 44 GTP C10H12N5O14P3 + 88 H2O + tl_term_b2463_44_rib_cplx → 44 EF-G.GDP + 44 EF-Tu.GDP + 44 RF1_mono_inact + 44 RF3_mono.GDP_inact + 44 Rrf_mono_inact + 44 b2463 [aa] + b2463_mRNA_2 + 44 GDP C10H12N5O11P2 + 132 H+ + 44 leu1_tRNA + 132 Phosphate + 44 rib_70 | several | - | - | -
tl_term_b2463_44_rib_RF2_1 | 44 RF2_mono + 44 RF3_mono.GDP + 44 Rrf_mono + rib_70_elo2_b2463_44_cplx ⇌ tl_term_b2463_44_rib_cplx2 | several | - | - | -
tl_term_b2463_44_rib_RF2_2 | 44 GTP C10H12N5O14P3 + 88 H2O + tl_term_b2463_44_rib_cplx2 → 44 EF-G.GDP + 44 EF-Tu.GDP + 44 RF2_mono_inact + 44 RF3_mono.GDP_inact + 44 Rrf_mono_inact + 44 b2463 [aa] + b2463_mRNA_2 + 44 GDP C10H12N5O11P2 + 132 H+ + 44 leu1_tRNA + 132 Phosphate + 44 rib_70 | several | - | - | -
tl_term_b2465_19_rib1 | 19 RF1_mono + 19 RF3_mono.GDP + 19 Rrf_mono + rib_70_elo2_b2465_19_cplx ⇌ tl_term_b2465_19_rib_cplx | several | - | - | -
tl_term_b2465_19_rib2 | 19 GTP C10H12N5O14P3 + 38 H2O + tl_term_b2465_19_rib_cplx → 19 EF-G.GDP + 19 EF-Tu.GDP + 19 RF1_mono_inact + 19 RF3_mono.GDP_inact + 19 Rrf_mono_inact + 19 ala2_tRNA + 19 b2465 [aa] + b2465_mRNA_2 + 19 GDP C10H12N5O11P2 + 57 H+ + 57 Phosphate + 19 rib_70 | several | - | - | -
b2465_CONV2 | b2465_mRNA_2 → b2465_mRNA_1 | several | - | - | -
tl_term_b2465_1_rib1 | RF1_mono + RF3_mono.GDP + Rrf_mono + rib_70_elo2_b2465_1_cplx ⇌ tl_term_b2465_1_rib_cplx | several | - | - | -
tl_term_b2465_1_rib2 | GTP C10H12N5O14P3 + 2 H2O + tl_term_b2465_1_rib_cplx → EF-G.GDP + EF-Tu.GDP + RF1_mono_inact + RF3_mono.GDP_inact + Rrf_mono_inact + ala2_tRNA + b2465 [aa] + b2465_mRNA_2 + GDP C10H12N5O11P2 + 3 H+ + 3 Phosphate + rib_70 | several | - | - | -
tl_term_b2465_39_rib1 | 39 RF1_mono + 39 RF3_mono.GDP + 39 Rrf_mono + rib_70_elo2_b2465_39_cplx ⇌ tl_term_b2465_39_rib_cplx | several | - | - | -
tl_term_b2465_39_rib2 | 39 GTP C10H12N5O14P3 + 78 H2O + tl_term_b2465_39_rib_cplx → 39 EF-G.GDP + 39 EF-Tu.GDP + 39 RF1_mono_inact + 39 RF3_mono.GDP_inact + 39 Rrf_mono_inact + 39 ala2_tRNA + 39 b2465 [aa] + b2465_mRNA_2 + 39 GDP C10H12N5O11P2 + 117 H+ + 117 Phosphate + 39 rib_70 | several | - | - | -
tl_term_b2471_1_rib1 | RF2_mono + RF3_mono.GDP + Rrf_mono + rib_70_elo2_b2471_1_cplx ⇌ tl_term_b2471_1_rib_cplx | several | - | - | -
tl_term_b2471_1_rib2 | GTP C10H12N5O14P3 + 2 H2O + tl_term_b2471_1_rib_cplx → EF-G.GDP + EF-Tu.GDP + RF2_mono_inact + RF3_mono.GDP_inact + Rrf_mono_inact + b2471 [aa] + b2471_mRNA_2 + GDP C10H12N5O11P2 + 3 H+ + 3 Phosphate + rib_70 + val1_tRNA | several | - | - | -
b2471_CONV2 | b2471_mRNA_2 → b2471_mRNA_1 | several | - | - | -
tl_term_b2471_3_rib1 | 3 RF2_mono + 3 RF3_mono.GDP + 3 Rrf_mono + rib_70_elo2_b2471_3_cplx ⇌ tl_term_b2471_3_rib_cplx | several | - | - | -
tl_term_b2471_3_rib2 | 3 GTP C10H12N5O14P3 + 6 H2O + tl_term_b2471_3_rib_cplx → 3 EF-G.GDP + 3 EF-Tu.GDP + 3 RF2_mono_inact + 3 RF3_mono.GDP_inact + 3 Rrf_mono_inact + 3 b2471 [aa] + b2471_mRNA_2 + 3 GDP C10H12N5O11P2 + 9 H+ + 9 Phosphate + 3 rib_70 + 3 val1_tRNA | several | - | - | -
tl_term_b2471_6_rib1 | 6 RF2_mono + 6 RF3_mono.GDP + 6 Rrf_mono + rib_70_elo2_b2471_6_cplx ⇌ tl_term_b2471_6_rib_cplx | several | - | - | -
tl_term_b2471_6_rib2 | 6 GTP C10H12N5O14P3 + 12 H2O + tl_term_b2471_6_rib_cplx → 6 EF-G.GDP + 6 EF-Tu.GDP + 6 RF2_mono_inact + 6 RF3_mono.GDP_inact + 6 Rrf_mono_inact + 6 b2471 [aa] + b2471_mRNA_2 + 6 GDP C10H12N5O11P2 + 18 H+ + 18 Phosphate + 6 rib_70 + 6 val1_tRNA | several | - | - | -
tl_term_b2472_11_rib1 | 11 RF1_mono + 11 RF3_mono.GDP + 11 Rrf_mono + rib_70_elo2_b2472_11_cplx ⇌ tl_term_b2472_11_rib_cplx | several | - | - | -
tl_term_b2472_11_rib2 | 11 GTP C10H12N5O14P3 + 22 H2O + tl_term_b2472_11_rib_cplx → 11 EF-G.GDP + 11 EF-Tu.GDP + 11 RF1_mono_inact + 11 RF3_mono.GDP_inact + 11 Rrf_mono_inact + 11 ala2_tRNA + 11 b2472 [aa] + b2472_mRNA_2 + 11 GDP C10H12N5O11P2 + 33 H+ + 33 Phosphate + 11 rib_70 | several | - | - | -
b2472_CONV2 | b2472_mRNA_2 → b2472_mRNA_1 | several | - | - | -
tl_term_b2472_1_rib1 | RF1_mono + RF3_mono.GDP + Rrf_mono + rib_70_elo2_b2472_1_cplx ⇌ tl_term_b2472_1_rib_cplx | several | - | - | -
tl_term_b2472_1_rib2 | GTP C10H12N5O14P3 + 2 H2O + tl_term_b2472_1_rib_cplx → EF-G.GDP + EF-Tu.GDP + RF1_mono_inact + RF3_mono.GDP_inact + Rrf_mono_inact + ala2_tRNA + b2472 [aa] + b2472_mRNA_2 + GDP C10H12N5O11P2 + 3 H+ + 3 Phosphate + rib_70 | several | - | - | -
tl_term_b2472_22_rib1 | 22 RF1_mono + 22 RF3_mono.GDP + 22 Rrf_mono + rib_70_elo2_b2472_22_cplx ⇌ tl_term_b2472_22_rib_cplx | several | - | - | -
tl_term_b2472_22_rib2 | 22 GTP C10H12N5O14P3 + 44 H2O + tl_term_b2472_22_rib_cplx → 22 EF-G.GDP + 22 EF-Tu.GDP + 22 RF1_mono_inact + 22 RF3_mono.GDP_inact + 22 Rrf_mono_inact + 22 ala2_tRNA + 22 b2472 [aa] + b2472_mRNA_2 + 22 GDP C10H12N5O11P2 + 66 H+ + 66 Phosphate + 22 rib_70 | several | - | - | -
tl_term_b2476_13_rib1 | 13 RF1_mono + 13 RF3_mono.GDP + 13 Rrf_mono + rib_70_elo2_b2476_13_cplx ⇌ tl_term_b2476_13_rib_cplx | several | - | - | -
tl_term_b2476_13_rib2 | 13 GTP C10H12N5O14P3 + 26 H2O + tl_term_b2476_13_rib_cplx → 13 EF-G.GDP + 13 EF-Tu.GDP + 13 RF1_mono_inact + 13 RF3_mono.GDP_inact + 13 Rrf_mono_inact + 13 asp1_tRNA + 13 b2476 [aa] + b2476_mRNA_2 + 13 GDP C10H12N5O11P2 + 39 H+ + 39 Phosphate + 13 rib_70 | several | - | - | -
b2476_CONV2 | b2476_mRNA_2 → b2476_mRNA_1 | several | - | - | -
tl_term_b2476_1_rib1 | RF1_mono + RF3_mono.GDP + Rrf_mono + rib_70_elo2_b2476_1_cplx ⇌ tl_term_b2476_1_rib_cplx | several | - | - | -
tl_term_b2476_1_rib2 | GTP C10H12N5O14P3 + 2 H2O + tl_term_b2476_1_rib_cplx → EF-G.GDP + EF-Tu.GDP + RF1_mono_inact + RF3_mono.GDP_inact + Rrf_mono_inact + asp1_tRNA + b2476 [aa] + b2476_mRNA_2 + GDP C10H12N5O11P2 + 3 H+ + 3 Phosphate + rib_70 | several | - | - | -
tl_term_b2476_6_rib1 | 6 RF1_mono + 6 RF3_mono.GDP + 6 Rrf_mono + rib_70_elo2_b2476_6_cplx ⇌ tl_term_b2476_6_rib_cplx | several | - | - | -
tl_term_b2476_6_rib2 | 6 GTP C10H12N5O14P3 + 12 H2O + tl_term_b2476_6_rib_cplx → 6 EF-G.GDP + 6 EF-Tu.GDP + 6 RF1_mono_inact + 6 RF3_mono.GDP_inact + 6 Rrf_mono_inact + 6 asp1_tRNA + 6 b2476 [aa] + b2476_mRNA_2 + 6 GDP C10H12N5O11P2 + 18 H+ + 18 Phosphate + 6 rib_70 | several | - | - | -
tl_term_b2477_10_rib1 | 10 RF1_mono + 10 RF3_mono.GDP + 10 Rrf_mono + rib_70_elo2_b2477_10_cplx ⇌ tl_term_b2477_10_rib_cplx | several | - | - | -
tl_term_b2477_10_rib2 | 10 GTP C10H12N5O14P3 + 20 H2O + tl_term_b2477_10_rib_cplx → 10 EF-G.GDP + 10 EF-Tu.GDP + 10 RF1_mono_inact + 10 RF3_mono.GDP_inact + 10 Rrf_mono_inact + 10 b2477 [aa] + b2477_mRNA_2 + 10 GDP C10H12N5O11P2 + 30 H+ + 10 lys1_tRNA + 30 Phosphate + 10 rib_70 | several | - | - | -
b2477_CONV2 | b2477_mRNA_2 → b2477_mRNA_1 | several | - | - | -
tl_term_b2477_10_rib_RF2_1 | 10 RF2_mono + 10 RF3_mono.GDP + 10 Rrf_mono + rib_70_elo2_b2477_10_cplx ⇌ tl_term_b2477_10_rib_cplx2 | several | - | - | -
tl_term_b2477_10_rib_RF2_2 | 10 GTP C10H12N5O14P3 + 20 H2O + tl_term_b2477_10_rib_cplx2 → 10 EF-G.GDP + 10 EF-Tu.GDP + 10 RF2_mono_inact + 10 RF3_mono.GDP_inact + 10 Rrf_mono_inact + 10 b2477 [aa] + b2477_mRNA_2 + 10 GDP C10H12N5O11P2 + 30 H+ + 10 lys1_tRNA + 30 Phosphate + 10 rib_70 | several | - | - | -
tl_term_b2477_1_rib1 | RF1_mono + RF3_mono.GDP + Rrf_mono + rib_70_elo2_b2477_1_cplx ⇌ tl_term_b2477_1_rib_cplx | several | - | - | -
tl_term_b2477_1_rib2 | GTP C10H12N5O14P3 + 2 H2O + tl_term_b2477_1_rib_cplx → EF-G.GDP + EF-Tu.GDP + RF1_mono_inact + RF3_mono.GDP_inact + Rrf_mono_inact + b2477 [aa] + b2477_mRNA_2 + GDP C10H12N5O11P2 + 3 H+ + lys1_tRNA + 3 Phosphate + rib_70 | several | - | - | -
tl_term_b2477_1_rib_RF2_1 | RF2_mono + RF3_mono.GDP + Rrf_mono + rib_70_elo2_b2477_1_cplx ⇌ tl_term_b2477_1_rib_cplx2 | several | - | - | -
tl_term_b2477_1_rib_RF2_2 | GTP C10H12N5O14P3 + 2 H2O + tl_term_b2477_1_rib_cplx2 → EF-G.GDP + EF-Tu.GDP + RF2_mono_inact + RF3_mono.GDP_inact + Rrf_mono_inact + b2477 [aa] + b2477_mRNA_2 + GDP C10H12N5O11P2 + 3 H+ + lys1_tRNA + 3 Phosphate + rib_70 | several | - | - | -
tl_term_b2477_20_rib1 | 20 RF1_mono + 20 RF3_mono.GDP + 20 Rrf_mono + rib_70_elo2_b2477_20_cplx ⇌ tl_term_b2477_20_rib_cplx | several | - | - | -
tl_term_b2477_20_rib2 | 20 GTP C10H12N5O14P3 + 40 H2O + tl_term_b2477_20_rib_cplx → 20 EF-G.GDP + 20 EF-Tu.GDP + 20 RF1_mono_inact + 20 RF3_mono.GDP_inact + 20 Rrf_mono_inact + 20 b2477 [aa] + b2477_mRNA_2 + 20 GDP C10H12N5O11P2 + 60 H+ + 20 lys1_tRNA + 60 Phosphate + 20 rib_70 | several | - | - | -
tl_term_b2477_20_rib_RF2_1 | 20 RF2_mono + 20 RF3_mono.GDP + 20 Rrf_mono + rib_70_elo2_b2477_20_cplx ⇌ tl_term_b2477_20_rib_cplx2 | several | - | - | -
tl_term_b2477_20_rib_RF2_2 | 20 GTP C10H12N5O14P3 + 40 H2O + tl_term_b2477_20_rib_cplx2 → 20 EF-G.GDP + 20 EF-Tu.GDP + 20 RF2_mono_inact + 20 RF3_mono.GDP_inact + 20 Rrf_mono_inact + 20 b2477 [aa] + b2477_mRNA_2 + 20 GDP C10H12N5O11P2 + 60 H+ + 20 lys1_tRNA + 60 Phosphate + 20 rib_70 | several | - | - | -
tl_term_b2478_17_rib1 | 17 RF1_mono + 17 RF3_mono.GDP + 17 Rrf_mono + rib_70_elo2_b2478_17_cplx ⇌ tl_term_b2478_17_rib_cplx | several | - | - | -
tl_term_b2478_17_rib2 | 17 GTP C10H12N5O14P3 + 34 H2O + tl_term_b2478_17_rib_cplx → 17 EF-G.GDP + 17 EF-Tu.GDP + 17 RF1_mono_inact + 17 RF3_mono.GDP_inact + 17 Rrf_mono_inact + 17 b2478 [aa] + b2478_mRNA_2 + 17 GDP C10H12N5O11P2 + 51 H+ + 17 leu1_tRNA + 51 Phosphate + 17 rib_70 | several | - | - | -
b2478_CONV2 | b2478_mRNA_2 → b2478_mRNA_1 | several | - | - | -
tl_term_b2478_17_rib_RF2_1 | 17 RF2_mono + 17 RF3_mono.GDP + 17 Rrf_mono + rib_70_elo2_b2478_17_cplx ⇌ tl_term_b2478_17_rib_cplx2 | several | - | - | -
tl_term_b2478_17_rib_RF2_2 | 17 GTP C10H12N5O14P3 + 34 H2O + tl_term_b2478_17_rib_cplx2 → 17 EF-G.GDP + 17 EF-Tu.GDP + 17 RF2_mono_inact + 17 RF3_mono.GDP_inact + 17 Rrf_mono_inact + 17 b2478 [aa] + b2478_mRNA_2 + 17 GDP C10H12N5O11P2 + 51 H+ + 17 leu1_tRNA + 51 Phosphate + 17 rib_70 | several | - | - | -
tl_term_b2478_1_rib1 | RF1_mono + RF3_mono.GDP + Rrf_mono + rib_70_elo2_b2478_1_cplx ⇌ tl_term_b2478_1_rib_cplx | several | - | - | -
tl_term_b2478_1_rib2 | GTP C10H12N5O14P3 + 2 H2O + tl_term_b2478_1_rib_cplx → EF-G.GDP + EF-Tu.GDP + RF1_mono_inact + RF3_mono.GDP_inact + Rrf_mono_inact + b2478 [aa] + b2478_mRNA_2 + GDP C10H12N5O11P2 + 3 H+ + leu1_tRNA + 3 Phosphate + rib_70 | several | - | - | -
tl_term_b2478_1_rib_RF2_1 | RF2_mono + RF3_mono.GDP + Rrf_mono + rib_70_elo2_b2478_1_cplx ⇌ tl_term_b2478_1_rib_cplx2 | several | - | - | -
tl_term_b2478_1_rib_RF2_2 | GTP C10H12N5O14P3 + 2 H2O + tl_term_b2478_1_rib_cplx2 → EF-G.GDP + EF-Tu.GDP + RF2_mono_inact + RF3_mono.GDP_inact + Rrf_mono_inact + b2478 [aa] + b2478_mRNA_2 + GDP C10H12N5O11P2 + 3 H+ + leu1_tRNA + 3 Phosphate + rib_70 | several | - | - | -
tl_term_b2478_8_rib1 | 8 RF1_mono + 8 RF3_mono.GDP + 8 Rrf_mono + rib_70_elo2_b2478_8_cplx ⇌ tl_term_b2478_8_rib_cplx | several | - | - | -
tl_term_b2478_8_rib2 | 8 GTP C10H12N5O14P3 + 16 H2O + tl_term_b2478_8_rib_cplx → 8 EF-G.GDP + 8 EF-Tu.GDP + 8 RF1_mono_inact + 8 RF3_mono.GDP_inact + 8 Rrf_mono_inact + 8 b2478 [aa] + b2478_mRNA_2 + 8 GDP C10H12N5O11P2 + 24 H+ + 8 leu1_tRNA + 24 Phosphate + 8 rib_70 | several | - | - | -
tl_term_b2478_8_rib_RF2_1 | 8 RF2_mono + 8 RF3_mono.GDP + 8 Rrf_mono + rib_70_elo2_b2478_8_cplx ⇌ tl_term_b2478_8_rib_cplx2 | several | - | - | -
tl_term_b2478_8_rib_RF2_2 | 8 GTP C10H12N5O14P3 + 16 H2O + tl_term_b2478_8_rib_cplx2 → 8 EF-G.GDP + 8 EF-Tu.GDP + 8 RF2_mono_inact + 8 RF3_mono.GDP_inact + 8 Rrf_mono_inact + 8 b2478 [aa] + b2478_mRNA_2 + 8 GDP C10H12N5O11P2 + 24 H+ + 8 leu1_tRNA + 24 Phosphate + 8 rib_70 | several | - | - | -
tl_term_b2499_10_rib1 | 10 RF1_mono + 10 RF3_mono.GDP + 10 Rrf_mono + rib_70_elo2_b2499_10_cplx ⇌ tl_term_b2499_10_rib_cplx | several | - | - | -
tl_term_b2499_10_rib2 | 10 GTP C10H12N5O14P3 + 20 H2O + tl_term_b2499_10_rib_cplx → 10 EF-G.GDP + 10 EF-Tu.GDP + 10 RF1_mono_inact + 10 RF3_mono.GDP_inact + 10 Rrf_mono_inact + 10 b2499 [aa] + b2499_mRNA_2 + 10 GDP C10H12N5O11P2 + 10 glu1_tRNA + 30 H+ + 30 Phosphate + 10 rib_70 | several | - | - | -
b2499_CONV2 | b2499_mRNA_2 → b2499_mRNA_1 | several | - | - | -
tl_term_b2499_10_rib_RF2_1 | 10 RF2_mono + 10 RF3_mono.GDP + 10 Rrf_mono + rib_70_elo2_b2499_10_cplx ⇌ tl_term_b2499_10_rib_cplx2 | several | - | - | -
tl_term_b2499_10_rib_RF2_2 | 10 GTP C10H12N5O14P3 + 20 H2O + tl_term_b2499_10_rib_cplx2 → 10 EF-G.GDP + 10 EF-Tu.GDP + 10 RF2_mono_inact + 10 RF3_mono.GDP_inact + 10 Rrf_mono_inact + 10 b2499 [aa] + b2499_mRNA_2 + 10 GDP C10H12N5O11P2 + 10 glu1_tRNA + 30 H+ + 30 Phosphate + 10 rib_70 | several | - | - | -
tl_term_b2499_1_rib1 | RF1_mono + RF3_mono.GDP + Rrf_mono + rib_70_elo2_b2499_1_cplx ⇌ tl_term_b2499_1_rib_cplx | several | - | - | -
tl_term_b2499_1_rib2 | GTP C10H12N5O14P3 + 2 H2O + tl_term_b2499_1_rib_cplx → EF-G.GDP + EF-Tu.GDP + RF1_mono_inact + RF3_mono.GDP_inact + Rrf_mono_inact + b2499 [aa] + b2499_mRNA_2 + GDP C10H12N5O11P2 + glu1_tRNA + 3 H+ + 3 Phosphate + rib_70 | several | - | - | -
tl_term_b2499_1_rib_RF2_1 | RF2_mono + RF3_mono.GDP + Rrf_mono + rib_70_elo2_b2499_1_cplx ⇌ tl_term_b2499_1_rib_cplx2 | several | - | - | -
tl_term_b2499_1_rib_RF2_2 | GTP C10H12N5O14P3 + 2 H2O + tl_term_b2499_1_rib_cplx2 → EF-G.GDP + EF-Tu.GDP + RF2_mono_inact + RF3_mono.GDP_inact + Rrf_mono_inact + b2499 [aa] + b2499_mRNA_2 + GDP C10H12N5O11P2 + glu1_tRNA + 3 H+ + 3 Phosphate + rib_70 | several | - | - | -
tl_term_b2499_20_rib1 | 20 RF1_mono + 20 RF3_mono.GDP + 20 Rrf_mono + rib_70_elo2_b2499_20_cplx ⇌ tl_term_b2499_20_rib_cplx | several | - | - | -
tl_term_b2499_20_rib2 | 20 GTP C10H12N5O14P3 + 40 H2O + tl_term_b2499_20_rib_cplx → 20 EF-G.GDP + 20 EF-Tu.GDP + 20 RF1_mono_inact + 20 RF3_mono.GDP_inact + 20 Rrf_mono_inact + 20 b2499 [aa] + b2499_mRNA_2 + 20 GDP C10H12N5O11P2 + 20 glu1_tRNA + 60 H+ + 60 Phosphate + 20 rib_70 | several | - | - | -
tl_term_b2499_20_rib_RF2_1 | 20 RF2_mono + 20 RF3_mono.GDP + 20 Rrf_mono + rib_70_elo2_b2499_20_cplx ⇌ tl_term_b2499_20_rib_cplx2 | several | - | - | -
tl_term_b2499_20_rib_RF2_2 | 20 GTP C10H12N5O14P3 + 40 H2O + tl_term_b2499_20_rib_cplx2 → 20 EF-G.GDP + 20 EF-Tu.GDP + 20 RF2_mono_inact + 20 RF3_mono.GDP_inact + 20 Rrf_mono_inact + 20 b2499 [aa] + b2499_mRNA_2 + 20 GDP C10H12N5O11P2 + 20 glu1_tRNA + 60 H+ + 60 Phosphate + 20 rib_70 | several | - | - | -
tl_term_b2500_12_rib1 | 12 RF1_mono + 12 RF3_mono.GDP + 12 Rrf_mono + rib_70_elo2_b2500_12_cplx ⇌ tl_term_b2500_12_rib_cplx | several | - | - | -
tl_term_b2500_12_rib2 | 12 GTP C10H12N5O14P3 + 24 H2O + tl_term_b2500_12_rib_cplx → 12 EF-G.GDP + 12 EF-Tu.GDP + 12 RF1_mono_inact + 12 RF3_mono.GDP_inact + 12 Rrf_mono_inact + 12 b2500 [aa] + b2500_mRNA_2 + 12 GDP C10H12N5O11P2 + 12 glu1_tRNA + 36 H+ + 36 Phosphate + 12 rib_70 | several | - | - | -
b2500_CONV2 | b2500_mRNA_2 → b2500_mRNA_1 | several | - | - | -
tl_term_b2500_12_rib_RF2_1 | 12 RF2_mono + 12 RF3_mono.GDP + 12 Rrf_mono + rib_70_elo2_b2500_12_cplx ⇌ tl_term_b2500_12_rib_cplx2 | several | - | - | -
tl_term_b2500_12_rib_RF2_2 | 12 GTP C10H12N5O14P3 + 24 H2O + tl_term_b2500_12_rib_cplx2 → 12 EF-G.GDP + 12 EF-Tu.GDP + 12 RF2_mono_inact + 12 RF3_mono.GDP_inact + 12 Rrf_mono_inact + 12 b2500 [aa] + b2500_mRNA_2 + 12 GDP C10H12N5O11P2 + 12 glu1_tRNA + 36 H+ + 36 Phosphate + 12 rib_70 | several | - | - | -
tl_term_b2500_1_rib1 | RF1_mono + RF3_mono.GDP + Rrf_mono + rib_70_elo2_b2500_1_cplx ⇌ tl_term_b2500_1_rib_cplx | several | - | - | -
tl_term_b2500_1_rib2 | GTP C10H12N5O14P3 + 2 H2O + tl_term_b2500_1_rib_cplx → EF-G.GDP + EF-Tu.GDP + RF1_mono_inact + RF3_mono.GDP_inact + Rrf_mono_inact + b2500 [aa] + b2500_mRNA_2 + GDP C10H12N5O11P2 + glu1_tRNA + 3 H+ + 3 Phosphate + rib_70 | several | - | - | -
tl_term_b2500_1_rib_RF2_1 | RF2_mono + RF3_mono.GDP + Rrf_mono + rib_70_elo2_b2500_1_cplx ⇌ tl_term_b2500_1_rib_cplx2 | several | - | - | -
tl_term_b2500_1_rib_RF2_2 | GTP C10H12N5O14P3 + 2 H2O + tl_term_b2500_1_rib_cplx2 → EF-G.GDP + EF-Tu.GDP + RF2_mono_inact + RF3_mono.GDP_inact + Rrf_mono_inact + b2500 [aa] + b2500_mRNA_2 + GDP C10H12N5O11P2 + glu1_tRNA + 3 H+ + 3 Phosphate + rib_70 | several | - | - | -
tl_term_b2500_6_rib1 | 6 RF1_mono + 6 RF3_mono.GDP + 6 Rrf_mono + rib_70_elo2_b2500_6_cplx ⇌ tl_term_b2500_6_rib_cplx | several | - | - | -
tl_term_b2500_6_rib2 | 6 GTP C10H12N5O14P3 + 12 H2O + tl_term_b2500_6_rib_cplx → 6 EF-G.GDP + 6 EF-Tu.GDP + 6 RF1_mono_inact + 6 RF3_mono.GDP_inact + 6 Rrf_mono_inact + 6 b2500 [aa] + b2500_mRNA_2 + 6 GDP C10H12N5O11P2 + 6 glu1_tRNA + 18 H+ + 18 Phosphate + 6 rib_70 | several | - | - | -
tl_term_b2500_6_rib_RF2_1 | 6 RF2_mono + 6 RF3_mono.GDP + 6 Rrf_mono + rib_70_elo2_b2500_6_cplx ⇌ tl_term_b2500_6_rib_cplx2 | several | - | - | -
tl_term_b2500_6_rib_RF2_2 | 6 GTP C10H12N5O14P3 + 12 H2O + tl_term_b2500_6_rib_cplx2 → 6 EF-G.GDP + 6 EF-Tu.GDP + 6 RF2_mono_inact + 6 RF3_mono.GDP_inact + 6 Rrf_mono_inact + 6 b2500 [aa] + b2500_mRNA_2 + 6 GDP C10H12N5O11P2 + 6 glu1_tRNA + 18 H+ + 18 Phosphate + 6 rib_70 | several | - | - | -
tl_term_b2501_1_rib1 | RF1_mono + RF3_mono.GDP + Rrf_mono + rib_70_elo2_b2501_1_cplx ⇌ tl_term_b2501_1_rib_cplx | several | - | - | -
tl_term_b2501_1_rib2 | GTP C10H12N5O14P3 + 2 H2O + tl_term_b2501_1_rib_cplx → EF-G.GDP + EF-Tu.GDP + RF1_mono_inact + RF3_mono.GDP_inact + Rrf_mono_inact + b2501 [aa] + b2501_mRNA_2 + GDP C10H12N5O11P2 + glu1_tRNA + 3 H+ + 3 Phosphate + rib_70 | several | - | - | -
b2501_CONV2 | b2501_mRNA_2 → b2501_mRNA_1 | several | - | - | -
tl_term_b2501_1_rib_RF2_1 | RF2_mono + RF3_mono.GDP + Rrf_mono + rib_70_elo2_b2501_1_cplx ⇌ tl_term_b2501_1_rib_cplx2 | several | - | - | -
tl_term_b2501_1_rib_RF2_2 | GTP C10H12N5O14P3 + 2 H2O + tl_term_b2501_1_rib_cplx2 → EF-G.GDP + EF-Tu.GDP + RF2_mono_inact + RF3_mono.GDP_inact + Rrf_mono_inact + b2501 [aa] + b2501_mRNA_2 + GDP C10H12N5O11P2 + glu1_tRNA + 3 H+ + 3 Phosphate + rib_70 | several | - | - | -
tl_term_b2501_20_rib1 | 20 RF1_mono + 20 RF3_mono.GDP + 20 Rrf_mono + rib_70_elo2_b2501_20_cplx ⇌ tl_term_b2501_20_rib_cplx | several | - | - | -
tl_term_b2501_20_rib2 | 20 GTP C10H12N5O14P3 + 40 H2O + tl_term_b2501_20_rib_cplx → 20 EF-G.GDP + 20 EF-Tu.GDP + 20 RF1_mono_inact + 20 RF3_mono.GDP_inact + 20 Rrf_mono_inact + 20 b2501 [aa] + b2501_mRNA_2 + 20 GDP C10H12N5O11P2 + 20 glu1_tRNA + 60 H+ + 60 Phosphate + 20 rib_70 | several | - | - | -
tl_term_b2501_20_rib_RF2_1 | 20 RF2_mono + 20 RF3_mono.GDP + 20 Rrf_mono + rib_70_elo2_b2501_20_cplx ⇌ tl_term_b2501_20_rib_cplx2 | several | - | - | -
tl_term_b2501_20_rib_RF2_2 | 20 GTP C10H12N5O14P3 + 40 H2O + tl_term_b2501_20_rib_cplx2 → 20 EF-G.GDP + 20 EF-Tu.GDP + 20 RF2_mono_inact + 20 RF3_mono.GDP_inact + 20 Rrf_mono_inact + 20 b2501 [aa] + b2501_mRNA_2 + 20 GDP C10H12N5O11P2 + 20 glu1_tRNA + 60 H+ + 60 Phosphate + 20 rib_70 | several | - | - | -
tl_term_b2501_40_rib1 | 40 RF1_mono + 40 RF3_mono.GDP + 40 Rrf_mono + rib_70_elo2_b2501_40_cplx ⇌ tl_term_b2501_40_rib_cplx | several | - | - | -
tl_term_b2501_40_rib2 | 40 GTP C10H12N5O14P3 + 80 H2O + tl_term_b2501_40_rib_cplx → 40 EF-G.GDP + 40 EF-Tu.GDP + 40 RF1_mono_inact + 40 RF3_mono.GDP_inact + 40 Rrf_mono_inact + 40 b2501 [aa] + b2501_mRNA_2 + 40 GDP C10H12N5O11P2 + 40 glu1_tRNA + 120 H+ + 120 Phosphate + 40 rib_70 | several | - | - | -
tl_term_b2501_40_rib_RF2_1 | 40 RF2_mono + 40 RF3_mono.GDP + 40 Rrf_mono + rib_70_elo2_b2501_40_cplx ⇌ tl_term_b2501_40_rib_cplx2 | several | - | - | -
tl_term_b2501_40_rib_RF2_2 | 40 GTP C10H12N5O14P3 + 80 H2O + tl_term_b2501_40_rib_cplx2 → 40 EF-G.GDP + 40 EF-Tu.GDP + 40 RF2_mono_inact + 40 RF3_mono.GDP_inact + 40 Rrf_mono_inact + 40 b2501 [aa] + b2501_mRNA_2 + 40 GDP C10H12N5O11P2 + 40 glu1_tRNA + 120 H+ + 120 Phosphate + 40 rib_70 | several | - | - | -
tl_term_b2502_15_rib1 | 15 RF1_mono + 15 RF3_mono.GDP + 15 Rrf_mono + rib_70_elo2_b2502_15_cplx ⇌ tl_term_b2502_15_rib_cplx | several | - | - | -
tl_term_b2502_15_rib2 | 15 GTP C10H12N5O14P3 + 30 H2O + tl_term_b2502_15_rib_cplx → 15 EF-G.GDP + 15 EF-Tu.GDP + 15 RF1_mono_inact + 15 RF3_mono.GDP_inact + 15 Rrf_mono_inact + 15 ala1_tRNA + 15 b2502 [aa] + b2502_mRNA_2 + 15 GDP C10H12N5O11P2 + 45 H+ + 45 Phosphate + 15 rib_70 | several | - | - | -
b2502_CONV2 | b2502_mRNA_2 → b2502_mRNA_1 | several | - | - | -
tl_term_b2502_15_rib_RF2_1 | 15 RF2_mono + 15 RF3_mono.GDP + 15 Rrf_mono + rib_70_elo2_b2502_15_cplx ⇌ tl_term_b2502_15_rib_cplx2 | several | - | - | -
tl_term_b2502_15_rib_RF2_2 | 15 GTP C10H12N5O14P3 + 30 H2O + tl_term_b2502_15_rib_cplx2 → 15 EF-G.GDP + 15 EF-Tu.GDP + 15 RF2_mono_inact + 15 RF3_mono.GDP_inact + 15 Rrf_mono_inact + 15 ala1_tRNA + 15 b2502 [aa] + b2502_mRNA_2 + 15 GDP C10H12N5O11P2 + 45 H+ + 45 Phosphate + 15 rib_70 | several | - | - | -
tl_term_b2502_1_rib1 | RF1_mono + RF3_mono.GDP + Rrf_mono + rib_70_elo2_b2502_1_cplx ⇌ tl_term_b2502_1_rib_cplx | several | - | - | -
tl_term_b2502_1_rib2 | GTP C10H12N5O14P3 + 2 H2O + tl_term_b2502_1_rib_cplx → EF-G.GDP + EF-Tu.GDP + RF1_mono_inact + RF3_mono.GDP_inact + Rrf_mono_inact + ala1_tRNA + b2502 [aa] + b2502_mRNA_2 + GDP C10H12N5O11P2 + 3 H+ + 3 Phosphate + rib_70 | several | - | - | -
tl_term_b2502_1_rib_RF2_1 | RF2_mono + RF3_mono.GDP + Rrf_mono + rib_70_elo2_b2502_1_cplx ⇌ tl_term_b2502_1_rib_cplx2 | several | - | - | -
tl_term_b2502_1_rib_RF2_2 | GTP C10H12N5O14P3 + 2 H2O + tl_term_b2502_1_rib_cplx2 → EF-G.GDP + EF-Tu.GDP + RF2_mono_inact + RF3_mono.GDP_inact + Rrf_mono_inact + ala1_tRNA + b2502 [aa] + b2502_mRNA_2 + GDP C10H12N5O11P2 + 3 H+ + 3 Phosphate + rib_70 | several | - | - | -
tl_term_b2502_30_rib1 | 30 RF1_mono + 30 RF3_mono.GDP + 30 Rrf_mono + rib_70_elo2_b2502_30_cplx ⇌ tl_term_b2502_30_rib_cplx | several | - | - | -
tl_term_b2502_30_rib2 | 30 GTP C10H12N5O14P3 + 60 H2O + tl_term_b2502_30_rib_cplx → 30 EF-G.GDP + 30 EF-Tu.GDP + 30 RF1_mono_inact + 30 RF3_mono.GDP_inact + 30 Rrf_mono_inact + 30 ala1_tRNA + 30 b2502 [aa] + b2502_mRNA_2 + 30 GDP C10H12N5O11P2 + 90 H+ + 90 Phosphate + 30 rib_70 | several | - | - | -
tl_term_b2502_30_rib_RF2_1 | 30 RF2_mono + 30 RF3_mono.GDP + 30 Rrf_mono + rib_70_elo2_b2502_30_cplx ⇌ tl_term_b2502_30_rib_cplx2 | several | - | - | -
tl_term_b2502_30_rib_RF2_2 | 30 GTP C10H12N5O14P3 + 60 H2O + tl_term_b2502_30_rib_cplx2 → 30 EF-G.GDP + 30 EF-Tu.GDP + 30 RF2_mono_inact + 30 RF3_mono.GDP_inact + 30 Rrf_mono_inact + 30 ala1_tRNA + 30 b2502 [aa] + b2502_mRNA_2 + 30 GDP C10H12N5O11P2 + 90 H+ + 90 Phosphate + 30 rib_70 | several | - | - | -
tl_term_b2507_15_rib1 | 15 RF1_mono + 15 RF3_mono.GDP + 15 Rrf_mono + rib_70_elo2_b2507_15_cplx ⇌ tl_term_b2507_15_rib_cplx | several | - | - | -
tl_term_b2507_15_rib2 | 15 GTP C10H12N5O14P3 + 30 H2O + tl_term_b2507_15_rib_cplx → 15 EF-G.GDP + 15 EF-Tu.GDP + 15 RF1_mono_inact + 15 RF3_mono.GDP_inact + 15 Rrf_mono_inact + 15 b2507 [aa] + b2507_mRNA_2 + 15 GDP C10H12N5O11P2 + 15 glu1_tRNA + 45 H+ + 45 Phosphate + 15 rib_70 | several | - | - | -
b2507_CONV2 | b2507_mRNA_2 → b2507_mRNA_1 | several | - | - | -
tl_term_b2507_1_rib1 | RF1_mono + RF3_mono.GDP + Rrf_mono + rib_70_elo2_b2507_1_cplx ⇌ tl_term_b2507_1_rib_cplx | several | - | - | -
tl_term_b2507_1_rib2 | GTP C10H12N5O14P3 + 2 H2O + tl_term_b2507_1_rib_cplx → EF-G.GDP + EF-Tu.GDP + RF1_mono_inact + RF3_mono.GDP_inact + Rrf_mono_inact + b2507 [aa] + b2507_mRNA_2 + GDP C10H12N5O11P2 + glu1_tRNA + 3 H+ + 3 Phosphate + rib_70 | several | - | - | -
tl_term_b2507_30_rib1 | 30 RF1_mono + 30 RF3_mono.GDP + 30 Rrf_mono + rib_70_elo2_b2507_30_cplx ⇌ tl_term_b2507_30_rib_cplx | several | - | - | -
tl_term_b2507_30_rib2 | 30 GTP C10H12N5O14P3 + 60 H2O + tl_term_b2507_30_rib_cplx → 30 EF-G.GDP + 30 EF-Tu.GDP + 30 RF1_mono_inact + 30 RF3_mono.GDP_inact + 30 Rrf_mono_inact + 30 b2507 [aa] + b2507_mRNA_2 + 30 GDP C10H12N5O11P2 + 30 glu1_tRNA + 90 H+ + 90 Phosphate + 30 rib_70 | several | - | - | -
tl_term_b2508_14_rib1 | 14 RF1_mono + 14 RF3_mono.GDP + 14 Rrf_mono + rib_70_elo2_b2508_14_cplx ⇌ tl_term_b2508_14_rib_cplx | several | - | - | -
tl_term_b2508_14_rib2 | 14 GTP C10H12N5O14P3 + 28 H2O + tl_term_b2508_14_rib_cplx → 14 EF-G.GDP + 14 EF-Tu.GDP + 14 RF1_mono_inact + 14 RF3_mono.GDP_inact + 14 Rrf_mono_inact + 14 b2508 [aa] + b2508_mRNA_2 + 14 GDP C10H12N5O11P2 + 42 H+ + 42 Phosphate + 14 rib_70 + 14 ser1_tRNA | several | - | - | -
b2508_CONV2 | b2508_mRNA_2 → b2508_mRNA_1 | several | - | - | -
tl_term_b2508_1_rib1 | RF1_mono + RF3_mono.GDP + Rrf_mono + rib_70_elo2_b2508_1_cplx ⇌ tl_term_b2508_1_rib_cplx | several | - | - | -
tl_term_b2508_1_rib2 | GTP C10H12N5O14P3 + 2 H2O + tl_term_b2508_1_rib_cplx → EF-G.GDP + EF-Tu.GDP + RF1_mono_inact + RF3_mono.GDP_inact + Rrf_mono_inact + b2508 [aa] + b2508_mRNA_2 + GDP C10H12N5O11P2 + 3 H+ + 3 Phosphate + rib_70 + ser1_tRNA | several | - | - | -
tl_term_b2508_28_rib1 | 28 RF1_mono + 28 RF3_mono.GDP + 28 Rrf_mono + rib_70_elo2_b2508_28_cplx ⇌ tl_term_b2508_28_rib_cplx | several | - | - | -
tl_term_b2508_28_rib2 | 28 GTP C10H12N5O14P3 + 56 H2O + tl_term_b2508_28_rib_cplx → 28 EF-G.GDP + 28 EF-Tu.GDP + 28 RF1_mono_inact + 28 RF3_mono.GDP_inact + 28 Rrf_mono_inact + 28 b2508 [aa] + b2508_mRNA_2 + 28 GDP C10H12N5O11P2 + 84 H+ + 84 Phosphate + 28 rib_70 + 28 ser1_tRNA | several | - | - | -
tl_term_b2514_12_rib1 | 12 RF1_mono + 12 RF3_mono.GDP + 12 Rrf_mono + rib_70_elo2_b2514_12_cplx ⇌ tl_term_b2514_12_rib_cplx | several | - | - | -
tl_term_b2514_12_rib2 | 12 GTP C10H12N5O14P3 + 24 H2O + tl_term_b2514_12_rib_cplx → 12 EF-G.GDP + 12 EF-Tu.GDP + 12 RF1_mono_inact + 12 RF3_mono.GDP_inact + 12 Rrf_mono_inact + 12 b2514 [aa] + b2514_mRNA_2 + 12 GDP C10H12N5O11P2 + 12 gly1_tRNA + 36 H+ + 36 Phosphate + 12 rib_70 | several | - | - | -
tl_term_b2514_12_rib_RF2_1 | 12 RF2_mono + 12 RF3_mono.GDP + 12 Rrf_mono + rib_70_elo2_b2514_12_cplx ⇌ tl_term_b2514_12_rib_cplx2 | several | - | - | -
tl_term_b2514_12_rib_RF2_2 | 12 GTP C10H12N5O14P3 + 24 H2O + tl_term_b2514_12_rib_cplx2 → 12 EF-G.GDP + 12 EF-Tu.GDP + 12 RF2_mono_inact + 12 RF3_mono.GDP_inact + 12 Rrf_mono_inact + 12 b2514 [aa] + b2514_mRNA_2 + 12 GDP C10H12N5O11P2 + 12 gly1_tRNA + 36 H+ + 36 Phosphate + 12 rib_70 | several | - | - | -
tl_term_b2514_1_rib1 | RF1_mono + RF3_mono.GDP + Rrf_mono + rib_70_elo2_b2514_1_cplx ⇌ tl_term_b2514_1_rib_cplx | several | - | - | -
tl_term_b2514_1_rib2 | GTP C10H12N5O14P3 + 2 H2O + tl_term_b2514_1_rib_cplx → EF-G.GDP + EF-Tu.GDP + RF1_mono_inact + RF3_mono.GDP_inact + Rrf_mono_inact + b2514 [aa] + b2514_mRNA_2 + GDP C10H12N5O11P2 + gly1_tRNA + 3 H+ + 3 Phosphate + rib_70 | several | - | - | -
tl_term_b2514_1_rib_RF2_1 | RF2_mono + RF3_mono.GDP + Rrf_mono + rib_70_elo2_b2514_1_cplx ⇌ tl_term_b2514_1_rib_cplx2 | several | - | - | -
tl_term_b2514_1_rib_RF2_2 | GTP C10H12N5O14P3 + 2 H2O + tl_term_b2514_1_rib_cplx2 → EF-G.GDP + EF-Tu.GDP + RF2_mono_inact + RF3_mono.GDP_inact + Rrf_mono_inact + b2514 [aa] + b2514_mRNA_2 + GDP C10H12N5O11P2 + gly1_tRNA + 3 H+ + 3 Phosphate + rib_70 | several | - | - | -
tl_term_b2514_24_rib1 | 24 RF1_mono + 24 RF3_mono.GDP + 24 Rrf_mono + rib_70_elo2_b2514_24_cplx ⇌ tl_term_b2514_24_rib_cplx | several | - | - | -
tl_term_b2514_24_rib2 | 24 GTP C10H12N5O14P3 + 48 H2O + tl_term_b2514_24_rib_cplx → 24 EF-G.GDP + 24 EF-Tu.GDP + 24 RF1_mono_inact + 24 RF3_mono.GDP_inact + 24 Rrf_mono_inact + 24 b2514 [aa] + b2514_mRNA_2 + 24 GDP C10H12N5O11P2 + 24 gly1_tRNA + 72 H+ + 72 Phosphate + 24 rib_70 | several | - | - | -
tl_term_b2514_24_rib_RF2_1 | 24 RF2_mono + 24 RF3_mono.GDP + 24 Rrf_mono + rib_70_elo2_b2514_24_cplx ⇌ tl_term_b2514_24_rib_cplx2 | several | - | - | -
tl_term_b2514_24_rib_RF2_2 | 24 GTP C10H12N5O14P3 + 48 H2O + tl_term_b2514_24_rib_cplx2 → 24 EF-G.GDP + 24 EF-Tu.GDP + 24 RF2_mono_inact + 24 RF3_mono.GDP_inact + 24 Rrf_mono_inact + 24 b2514 [aa] + b2514_mRNA_2 + 24 GDP C10H12N5O11P2 + 24 gly1_tRNA + 72 H+ + 72 Phosphate + 24 rib_70 | several | - | - | -
tl_term_b2518_1_rib1 | RF1_mono + RF3_mono.GDP + Rrf_mono + rib_70_elo2_b2518_1_cplx ⇌ tl_term_b2518_1_rib_cplx | several | - | - | -
tl_term_b2518_1_rib2 | GTP C10H12N5O14P3 + 2 H2O + tl_term_b2518_1_rib_cplx → EF-G.GDP + EF-Tu.GDP + RF1_mono_inact + RF3_mono.GDP_inact + Rrf_mono_inact + arg1_tRNA + b2518 [aa] + b2518_mRNA_2 + GDP C10H12N5O11P2 + 3 H+ + 3 Phosphate + rib_70 | several | - | - | -
b2518_CONV2 | b2518_mRNA_2 → b2518_mRNA_1 | several | - | - | -
tl_term_b2518_1_rib_RF2_1 | RF2_mono + RF3_mono.GDP + Rrf_mono + rib_70_elo2_b2518_1_cplx ⇌ tl_term_b2518_1_rib_cplx2 | several | - | - | -
tl_term_b2518_1_rib_RF2_2 | GTP C10H12N5O14P3 + 2 H2O + tl_term_b2518_1_rib_cplx2 → EF-G.GDP + EF-Tu.GDP + RF2_mono_inact + RF3_mono.GDP_inact + Rrf_mono_inact + arg1_tRNA + b2518 [aa] + b2518_mRNA_2 + GDP C10H12N5O11P2 + 3 H+ + 3 Phosphate + rib_70 | several | - | - | -
tl_term_b2518_4_rib1 | 4 RF1_mono + 4 RF3_mono.GDP + 4 Rrf_mono + rib_70_elo2_b2518_4_cplx ⇌ tl_term_b2518_4_rib_cplx | several | - | - | -
tl_term_b2518_4_rib2 | 4 GTP C10H12N5O14P3 + 8 H2O + tl_term_b2518_4_rib_cplx → 4 EF-G.GDP + 4 EF-Tu.GDP + 4 RF1_mono_inact + 4 RF3_mono.GDP_inact + 4 Rrf_mono_inact + 4 arg1_tRNA + 4 b2518 [aa] + b2518_mRNA_2 + 4 GDP C10H12N5O11P2 + 12 H+ + 12 Phosphate + 4 rib_70 | several | - | - | -
tl_term_b2518_4_rib_RF2_1 | 4 RF2_mono + 4 RF3_mono.GDP + 4 Rrf_mono + rib_70_elo2_b2518_4_cplx ⇌ tl_term_b2518_4_rib_cplx2 | several | - | - | -
tl_term_b2518_4_rib_RF2_2 | 4 GTP C10H12N5O14P3 + 8 H2O + tl_term_b2518_4_rib_cplx2 → 4 EF-G.GDP + 4 EF-Tu.GDP + 4 RF2_mono_inact + 4 RF3_mono.GDP_inact + 4 Rrf_mono_inact + 4 arg1_tRNA + 4 b2518 [aa] + b2518_mRNA_2 + 4 GDP C10H12N5O11P2 + 12 H+ + 12 Phosphate + 4 rib_70 | several | - | - | -
tl_term_b2518_8_rib1 | 8 RF1_mono + 8 RF3_mono.GDP + 8 Rrf_mono + rib_70_elo2_b2518_8_cplx ⇌ tl_term_b2518_8_rib_cplx | several | - | - | -